Nucleotide interconversion in Bifidobacterium breve 12L
Subsystem of AGORA2 Bifidobacterium breve 12L, a genome-scale metabolic model of Bifidobacterium breve 12L, version 2.01. It holds 38 reactions and 23 genes.

reaction | equation | compartment | EC | gene rule | PMID
Adenylate Kinase | AMP + ATP <-> 2 ADP | cytosol | 2.7.4.3 | B12L_RS07800 | -
Adenylate Cyclase | ATP -> 3,5-cyclic AMP(1-) + Diphosphate | cytosol | 4.6.1.1 | B12L_RS00345 or B12L_RS00345 | -
ADPribose Diphosphatase | ADPribose + H2O -> AMP + 2 H+ + alpha-D-Ribose 5-phosphate | cytosol | 3.6.1.13 | B12L_RS03450 or B12L_RS03425 or B12L_RS02005 | -
Adenylosuccinate Synthase | L-aspartate + GTP + IMP -> N6-(1,2-Dicarboxyethyl)-AMP + GDP + 2 H+ + phosphate | cytosol | 6.3.4.4 | B12L_RS00470 | -
3, 5-Bisphosphate Nucleotidase | H2O + adenosine 3,5-bismonophosphate(4-) -> AMP + phosphate | cytosol | 3.1.3.7, 3.1.3.97 | - | -
Deoxyguanylate Kinase (dGMP:ATP) | ATP + dGMP <-> ADP + dGDP | cytosol | 2.7.4.12, 2.7.4.13, 2.7.4.8 | B12L_RS02780 | -
IMP Dehydrogenase | H2O + IMP + NAD+ -> H+ + NADH + Xanthosine 5-phosphate | cytosol | 1.1.1.205 | B12L_RS07025 or B12L_RS05070 | -
GMP Synthase | ATP + L-glutamine + H2O + Xanthosine 5-phosphate -> AMP + L-glutamate + GMP + 2 H+ + Diphosphate | cytosol | 6.3.5.2 | B12L_RS03600 or B12L_RS01635 | -
Guanylate Kinase (GMP:ATP) | ATP + GMP <-> ADP + GDP | cytosol | 2.7.4.8 | B12L_RS02780 | -
guanylate kinase (GMPdATP) | dATP + GMP <-> dADP + GDP | cytosol | 2.7.4.8 | B12L_RS02780 | -
ATP:AMP Phosphotransferase Ec:2.7.4.11 | ATP + dAMP(2-) <-> ADP + dADP | cytosol | 2.7.4.11 | B12L_RS07800 | -
5-Nucleotidase (GMP) | GMP + H2O -> Guanosine + phosphate | cytosol | 3.1.3.5 | B12L_RS06500 | -
Guanosine ribohydrolase | Guanosine + H2O -> Guanine + D-ribose | cytosol | 3.2.2.1 | B12L_RS01595 or B12L_RS06820 | -
5-Nucleotidase (XMP) | H2O + Xanthosine 5-phosphate -> phosphate + xanthosine | cytosol | 3.1.3.5 | B12L_RS06500 | -
Xanthosine hydrolase | H2O + xanthosine -> D-ribose + Xanthine | cytosol | 3.2.2.8 | B12L_RS06820 or B12L_RS01595 | -
Inosine hydrolase | H2O + Inosine -> Hypoxanthine + D-ribose | cytosol | 3.2.2.8 | B12L_RS01595 or B12L_RS06820 | -
Nucleoside-Diphosphate Kinase (ATP:GDP) | ATP + GDP <-> ADP + GTP | cytosol | 2.7.4.6 | - | -
Nucleoside-Diphosphate Kinase (ATP:UDP) | ATP + UDP <-> ADP + UTP | cytosol | 2.7.4.6 | - | -
CTP Synthase (NH3) | ATP + Ammonium + UTP -> ADP + CTP + 2 H+ + phosphate | cytosol | 6.3.4.2 | B12L_RS04230 | -
dCTP deaminase | CTP + H2O + H+ -> Ammonium + UTP | cytosol | 3.5.4.13 | B12L_RS09160 | -
ribonucleoside-triphosphate reductase (UTP) | Reduced thioredoxin + UTP -> dUTP + H2O + Oxidized thioredoxin | cytosol | 1.17.4.2 | B12L_RS06895 | -
ribonucleoside-triphosphate reductase (CTP) | CTP + Reduced thioredoxin -> dCTP + H2O + Oxidized thioredoxin | cytosol | 1.17.4.2 | B12L_RS06895 | -
dCTP deaminase | dCTP + H2O + H+ -> dUTP + Ammonium | cytosol | 3.5.4.13 | B12L_RS09160 | -
5-Nucleotidase (dAMP) | dAMP(2-) + H2O -> 2-deoxyadenosine + phosphate | cytosol | 3.1.3.5, 3.1.3.89 | B12L_RS06500 | -
5-Nucleotidase (AMP) | AMP + H2O -> Adenosine + phosphate | cytosol | 3.1.3.5 | B12L_RS06500 | -
5-Nucleotidase (dGMP) | dGMP + H2O -> Deoxyguanosine + phosphate | cytosol | 3.1.3.5, 3.1.3.89 | B12L_RS06500 | -
Ribonucleoside-Diphosphate Reductase (ADP) | ADP + Reduced thioredoxin -> dADP + H2O + Oxidized thioredoxin | cytosol | 1.17.4.1 | B12L_RS09305 and B12L_RS09295 and B12L_RS09300 | -
Ribonucleoside-Diphosphate Reductase (GDP) | GDP + Reduced thioredoxin -> dGDP + H2O + Oxidized thioredoxin | cytosol | 1.17.4.1 | B12L_RS09305 and B12L_RS09295 and B12L_RS09300 | -
Ribonucleoside-Diphosphate Reductase (CDP) | CDP + Reduced thioredoxin -> dCDP + H2O + Oxidized thioredoxin | cytosol | 1.17.4.1 | B12L_RS09295 and B12L_RS09300 and B12L_RS09305 | -
Ribonucleoside-Diphosphate Reductase (UDP) | Reduced thioredoxin + UDP -> dUDP + H2O + Oxidized thioredoxin | cytosol | 1.17.4.1 | B12L_RS09300 and B12L_RS09295 and B12L_RS09305 | -
ribonucleoside-triphosphate reductase (ATP) | ATP + Reduced thioredoxin -> dATP + H2O + Oxidized thioredoxin | cytosol | 1.17.4.2 | B12L_RS06895 | -
ribonucleoside-triphosphate reductase (GTP) | GTP + Reduced thioredoxin -> dGTP + H2O + Oxidized thioredoxin | cytosol | 1.17.4.2 | B12L_RS06895 | -
Nucleoside triphosphate tripolyhydrolase | dGTP + H2O -> Deoxyguanosine + triphosphate(5-) | cytosol | 3.1.5.1 | B12L_RS02340 | -
adenylate kinase (Inorganic triphosphate) | AMP + triphosphate(5-) <-> ADP + Diphosphate | cytosol | 2.7.4.3 | B12L_RS07800 | -
Thymidylate Synthase | dUMP + 5,10-Methylenetetrahydrofolate -> 7,8-Dihydrofolate + dTMP | cytosol | 2.1.1.45 | B12L_RS07515 | -
DTMP Kinase | ATP + dTMP -> ADP + dTDP | cytosol | 2.7.4.12, 2.7.4.13, 2.7.4.9 | B12L_RS00820 | -
Nucleoside-Diphosphate Kinase (ATP:dTDP) | ATP + dTDP <-> ADP + dTTP | cytosol | 2.7.4.6 | - | -
uridylate kinase (UMP) | ATP + UMP -> ADP + UDP | cytosol | 2.7.4.22 | - | -